380_genome (pavan-kumar-s/community_modelling): fatty acid beta-oxidation II (peroxisome)
Organism: an organism or community that the file does not name
44 reactions and 6 genes.

1. Succinyl-CoA:acetyl-CoA C-acyltransferase, EC 2.3.1.9, 2.3.1.16
   CoA + 3-Oxoadipyl-CoA → Acetyl-CoA + Succinyl-CoA  (cytosol)
   Genes: NODE_1_46830_45661 or NODE_2_481451_482608 or NODE_2_312418_313575
   KEGG R00829; MetaNetX MNXR94967

2. acetyl-CoA:propanoyl-CoA 2-C-acetyltransferase, EC 2.3.1.9, 2.3.1.16
   Acetyl-CoA + Propionyl-CoA ⇌ CoA + 2-Methylacetoacetyl-CoA  (cytosol)
   Genes: NODE_1_46830_45661 or NODE_2_481451_482608 or NODE_2_312418_313575
   KEGG R00927; MetaNetX MNXR95195

3. butanoyl-CoA:acetyl-CoA C-butanoyltransferase, EC 2.3.1.9, 2.3.1.16
   Acetyl-CoA + Butyryl-CoA ⇌ CoA + 3-Oxohexanoyl-CoA  (cytosol)
   Genes: NODE_1_46830_45661 or NODE_2_481451_482608 or NODE_2_312418_313575
   KEGG R01177; MetaNetX MNXR95196

4. (S)-Hydroxyhexanoyl-CoA:NAD+ oxidoreductase, EC 1.1.1.35
   NAD + (S)-Hydroxyhexanoyl-CoA ⇌ H+ + NADH + 3-Oxohexanoyl-CoA  (cytosol)
   Genes: NODE_1_44834_44001 or NODE_2_480521_481351
   KEGG R04748; MetaNetX MNXR100543

5. Octanoyl-CoA:acetyl-CoA C-acyltransferase, EC 2.3.1.9, 2.3.1.16
   Acetyl-CoA + Octanoyl-CoA ⇌ CoA + 3-Oxodecanoyl-CoA  (cytosol)
   Genes: NODE_1_46830_45661 or NODE_2_481451_482608 or NODE_2_312418_313575
   KEGG R03778; MetaNetX MNXR95198

6. (S)-Hydroxydecanoyl-CoA:NAD+ oxidoreductase, EC 1.1.1.35
   NAD + (S)-Hydroxydecanoyl-CoA ⇌ H+ + NADH + 3-Oxodecanoyl-CoA  (cytosol)
   Genes: NODE_1_44834_44001 or NODE_2_480521_481351
   KEGG R04743; MetaNetX MNXR100545

7. myristoyl-CoA:acetylCoA C-myristoyltransferase, EC 2.3.1.9, 2.3.1.16
   Acetyl-CoA + Myristoyl-CoA ⇌ CoA + 3-Oxopalmitoyl-CoA  (cytosol)
   Genes: NODE_1_46830_45661 or NODE_2_481451_482608 or NODE_2_312418_313575
   KEGG R03991; MetaNetX MNXR95203

8. (S)-3-Hydroxyhexadecanoyl-CoA:NAD+ oxidoreductase, EC 1.1.1.35
   NAD + (S)-3-Hydroxyhexadecanoyl-CoA ⇌ H+ + NADH + 3-Oxopalmitoyl-CoA  (cytosol)
   Genes: NODE_1_44834_44001 or NODE_2_480521_481351
   KEGG R04737; MetaNetX MNXR100548

9. Decanoyl-CoA:acetyl-CoA C-acyltransferase, EC 2.3.1.9, 2.3.1.16
   Acetyl-CoA + Decanoyl-CoA ⇌ CoA + 3-Oxododecanoyl-CoA  (cytosol)
   Genes: NODE_1_46830_45661 or NODE_2_481451_482608 or NODE_2_312418_313575
   KEGG R04742; MetaNetX MNXR95200

10. (S)-3-Hydroxydodecanoyl-CoA:NAD+ oxidoreductase, EC 1.1.1.35
   NAD + (S)-3-Hydroxydodecanoyl-CoA ⇌ H+ + NADH + 3-Oxododecanoyl-CoA  (cytosol)
   Genes: NODE_1_44834_44001 or NODE_2_480521_481351
   KEGG R04741; MetaNetX MNXR100546

11. Hexanoyl-CoA:acetyl-CoA C-acyltransferase, EC 2.3.1.9, 2.3.1.16
   Acetyl-CoA + Hexanoyl-CoA ⇌ CoA + 3-Oxooctanoyl-CoA  (cytosol)
   Genes: NODE_1_46830_45661 or NODE_2_481451_482608 or NODE_2_312418_313575
   KEGG R04747; MetaNetX MNXR109092

12. (S)-Hydroxyoctanoyl-CoA:NAD+ oxidoreductase, EC 1.1.1.35
   NAD + (S)-Hydroxyoctanoyl-CoA ⇌ H+ + NADH + 3-Oxooctanoyl-CoA  (cytosol)
   Genes: NODE_1_44834_44001 or NODE_2_480521_481351
   KEGG R04745; MetaNetX MNXR100544

13. rxn03796, EC 2.3.1.9, 2.3.1.16
   CoA + Benzoyl acetyl-CoA ⇌ H+ + Acetyl-CoA + Benzoyl-CoA  (cytosol)
   Genes: NODE_1_46830_45661 or NODE_2_481451_482608 or NODE_2_312418_313575
   KEGG R05506; MetaNetX MNXR109642

14. Acyl-CoA:acetyl-CoA C-acyltransferase, EC 2.3.1.9, 2.3.1.16
   Acetyl-CoA + Acyl-CoA ⇌ CoA + 3-Oxoacyl-CoA  (cytosol)
   Genes: NODE_1_46830_45661 or NODE_2_481451_482608 or NODE_2_312418_313575
   KEGG R00391; MetaNetX MNXR100928

15. (3S)-3-Hydroxyacyl-CoA:NAD+ oxidoreductase, EC 1.1.1.35
   NAD + (S)-3-Hydroxyacyl-CoA ⇌ H+ + NADH + 3-Oxoacyl-CoA  (cytosol)
   Genes: NODE_1_44834_44001 or NODE_2_480521_481351
   KEGG R01778; MetaNetX MNXR100551

16. Lauroyl-CoA:acetyl-CoA C-acyltransferase, EC 2.3.1.9, 2.3.1.16
   Acetyl-CoA + Lauroyl-CoA ⇌ CoA + 3-Oxotetradecanoyl-CoA  (cytosol)
   Genes: NODE_1_46830_45661 or NODE_2_481451_482608 or NODE_2_312418_313575
   KEGG R03858; MetaNetX MNXR95201

17. (S)-3-Hydroxytetradecanoyl-CoA:NAD+ oxidoreductase, EC 1.1.1.35
   H+ + NADH + 3-Oxotetradecanoyl-CoA → NAD + (S)-3-Hydroxytetradecanoyl-CoA  (cytosol)
   Genes: NODE_1_44834_44001 or NODE_2_480521_481351
   KEGG R04739; MetaNetX MNXR100547

18. rxn07681, EC 2.3.1.9, 2.3.1.16
   Acetyl-CoA + OPC6-CoA ⇌ CoA + 3-Oxo-OPC8-CoA  (cytosol)
   Genes: NODE_1_46830_45661 or NODE_2_481451_482608 or NODE_2_312418_313575
   KEGG R07891; MetaNetX MNXR111474

19. rxn07680, EC 1.1.1.35
   NAD + 3-Hydroxy-OPC8-CoA ⇌ H+ + NADH + 3-Oxo-OPC8-CoA  (cytosol)
   Genes: NODE_1_44834_44001 or NODE_2_480521_481351
   KEGG R07890; MetaNetX MNXR111473

20. rxn07685, EC 2.3.1.9, 2.3.1.16
   Acetyl-CoA + OPC4-CoA ⇌ CoA + 3-Oxo-OPC6-CoA  (cytosol)
   Genes: NODE_1_46830_45661 or NODE_2_481451_482608 or NODE_2_312418_313575
   KEGG R07895; MetaNetX MNXR111478

21. rxn07684, EC 1.1.1.35
   NAD + 3-Hydroxy-OPC6-CoA ⇌ H+ + NADH + 3-Oxo-OPC6-CoA  (cytosol)
   Genes: NODE_1_44834_44001 or NODE_2_480521_481351
   KEGG R07894; MetaNetX MNXR111477

22. rxn07689, EC 2.3.1.9, 2.3.1.16
   Acetyl-CoA + (+)-7-Isojasmonic acid CoA ⇌ CoA + 3-Oxo-OPC4-CoA  (cytosol)
   Genes: NODE_1_46830_45661 or NODE_2_481451_482608 or NODE_2_312418_313575
   KEGG R07899; MetaNetX MNXR111482

23. rxn07688, EC 1.1.1.35
   NAD + 3-Hydroxy-OPC4-CoA ⇌ H+ + NADH + 3-Oxo-OPC4-CoA  (cytosol)
   Genes: NODE_1_44834_44001 or NODE_2_480521_481351
   KEGG R07898; MetaNetX MNXR111481

24. rxn07727, EC 2.3.1.9, 2.3.1.16
   Acetyl-CoA + (4Z,7Z,10Z,13Z,16Z,19Z)-Docosahexaenoyl-CoA ⇌ CoA + (6Z,9Z,12Z,15Z,18Z,21Z)-3-Oxotetracosahexa-6,9,12,15,18,21-enoyl-CoA  (cytosol)
   Genes: NODE_1_46830_45661 or NODE_2_481451_482608 or NODE_2_312418_313575
   KEGG R07937; MetaNetX MNXR111520

25. rxn07743, EC 2.3.1.9, 2.3.1.16
   Acetyl-CoA + (4Z,7Z,10Z,13Z,16Z)-Docosapentaenoyl-CoA ⇌ CoA + (6Z,9Z,12Z,15Z,18Z)-3-Oxotetracosapenta-6,9,12,15,18-enoyl-CoA  (cytosol)
   Genes: NODE_1_46830_45661 or NODE_2_481451_482608 or NODE_2_312418_313575
   KEGG R07953; MetaNetX MNXR111536

26. 7-methyl-3-oxo-6-octenoyl-CoA:acetyl-CoA C-acyltransferase, EC 2.3.1.9, 2.3.1.16
   CoA + 7-Methyl-3-oxo-6-octenoyl-CoA ⇌ Acetyl-CoA + 5-Methylhex-4-enoyl-CoA  (cytosol)
   Genes: NODE_1_46830_45661 or NODE_2_481451_482608 or NODE_2_312418_313575
   KEGG R08091; MetaNetX MNXR111670

27. 3-methylcrotonyl-CoA:acetyl-CoA C-acyltransferase, EC 2.3.1.9, 2.3.1.16
   CoA + 5-Methyl-3-oxo-4-hexenoyl-CoA ⇌ H+ + Acetyl-CoA + Dimethylacryloyl-CoA  (cytosol)
   Genes: NODE_1_46830_45661 or NODE_2_481451_482608 or NODE_2_312418_313575
   KEGG R08095; MetaNetX MNXR111674

28. (S)-3-Hydroxybutanoyl-CoA:NAD+ oxidoreductase, EC 1.1.1.35
   NAD + (S)-3-Hydroxybutyryl-CoA ⇌ H+ + NADH + Acetoacetyl-CoA  (cytosol)
   Genes: NODE_1_44834_44001 or NODE_2_480521_481351
   KEGG R01975; MetaNetX MNXR100541

29. 3-Hydroxypropionyl-CoA hydro-lyase, EC 4.2.1.116
   3-Hydroxypropanoyl-CoA ⇌ H2O + Acrylyl-CoA  (cytosol)
   KEGG R03045; MetaNetX MNXR100691

30. 3alpha,7alpha,24-trihydroxy-5beta-cholestanoyl-CoA:NAD+ oxidoreductase, EC 1.1.1.35
   NAD + 3alpha,7alpha,24-Trihydroxy-5beta-cholestanoyl-CoA ⇌ H+ + NADH + 3alpha,7alpha-Dihydroxy-5beta-24-oxocholestanoyl-CoA  (cytosol)
   Genes: NODE_1_44834_44001 or NODE_2_480521_481351
   KEGG R04810; MetaNetX MNXR109134

31. acetyl-CoA C-acyltransferase, putative / 3-ketoacyl-CoA thiolase, putative, EC 2.3.1.9, 2.3.1.16
   CoA + 3alpha,7alpha-Dihydroxy-5beta-24-oxocholestanoyl-CoA → Propionyl-CoA + Chenodeoxyglycocholoyl-CoA  (cytosol)
   Genes: NODE_1_46830_45661 or NODE_2_481451_482608 or NODE_2_312418_313575

32. 3alpha,7alpha,12alpha,24-tetrahydroxy-5beta-cholestanoyl-CoA:NAD+ oxidoreductase, EC 1.1.1.35
   NAD + 3alpha,7alpha,12alpha,24-Tetrahydroxy-5beta-cholestanoyl-CoA ⇌ H+ + NADH + 3alpha,7alpha,12alpha-Trihydroxy-5beta-24-oxocholestanoyl-CoA  (cytosol)
   Genes: NODE_1_44834_44001 or NODE_2_480521_481351
   KEGG R04812; MetaNetX MNXR109136

33. 3alpha,7alpha,12alpha,24-tetrahydroxy-5beta-cholestanoyl-CoA:NAD+ oxidoreductase, EC 1.1.1.35
   NAD + (24R,25R)-3alpha,7alpha,12alpha,24-Tetrahydroxy-5beta-cholestan-26- oyl-CoA ⇌ H+ + NADH + 3alpha,7alpha,12alpha-Trihydroxy-5beta-24-oxocholestanoyl-CoA  (cytosol)
   Genes: NODE_1_44834_44001 or NODE_2_480521_481351

34. (3S)-3-Hydroxyacyl-CoA:NAD+ oxidoreductase, EC 1.1.1.35
   NAD + (Hydroxymethylphenyl)succinyl-CoA ⇌ H+ + NADH + Benzoylsuccinyl-CoA  (cytosol)
   Genes: NODE_1_44834_44001 or NODE_2_480521_481351
   KEGG R05575; MetaNetX MNXR109693

35. (S)-3-hydroxyacyl-CoA:NAD+ oxidoreductase, EC 1.1.1.35
   H+ + NADH + 3-Oxoadipyl-CoA → NAD + (3S)-3-Hydroxyadipyl-CoA  (cytosol)
   Genes: NODE_1_44834_44001 or NODE_2_480521_481351
   KEGG R06941; MetaNetX MNXR100555

36. 3-hydroxy-5-methylhex-4-enoyl-CoA:NAD+ oxidoreductase, EC 1.1.1.35
   NAD + 3-Hydroxy-5-methylhex-4-enoyl-CoA ⇌ H+ + NADH + 5-Methyl-3-oxo-4-hexenoyl-CoA  (cytosol)
   Genes: NODE_1_44834_44001 or NODE_2_480521_481351
   KEGG R08094; MetaNetX MNXR111673

37. 3-hydroxyacyl-CoA dehydrogenase (3-oxooctadecanoyl-CoA), EC 1.1.1.35
   NAD + (S)-3-Hydroxyoctadecanoyl-CoA → H+ + NADH + 3-Oxostearoyl-CoA  (cytosol)
   Genes: NODE_1_44834_44001 or NODE_2_480521_481351

38. 3-ketoacyl-CoA thiolase, EC 2.3.1.9, 2.3.1.16
   CoA + 3-Oxostearoyl-CoA → H+ + Acetyl-CoA + Palmitoyl-CoA  (cytosol)
   Genes: NODE_1_46830_45661 or NODE_2_481451_482608 or NODE_2_312418_313575

39. acyl-CoA oxidase (hexadecanoyl-CoA), peroxisomal, EC 1.3.3.6
   O2 + Palmitoyl-CoA → H2O2 + (2E)-Hexadecenoyl-CoA  (cytosol)
   Genes: NODE_6_229229_230272

40. acyl-CoA oxidase (octadecanoyl-CoA), peroxisomal, EC 1.3.3.6
   H+ + O2 + strcoa → H2O2 + (2E)-Octadecenoyl-CoA  (cytosol)
   Genes: NODE_6_229229_230272

41. acyl-CoA oxidase, EC 1.3.3.6
   O2 + Myristoyl-CoA → H2O2 + (2E)-Tetradecenoyl-CoA  (cytosol)
   Genes: NODE_6_229229_230272

42. acyl-CoA oxidase (dodecanoyl-CoA), peroxisomal, EC 1.3.3.6
   O2 + Lauroyl-CoA → H2O2 + (2E)-Dodecenoyl-CoA  (cytosol)
   Genes: NODE_6_229229_230272

43. acyl-CoA oxidase (decanoyl-CoA), peroxisomal, EC 1.3.3.6
   O2 + Decanoyl-CoA → H2O2 + (2E)-Decenoyl-CoA  (cytosol)
   Genes: NODE_6_229229_230272

44. 3-Hydroxy-2-methylpropanoate:NAD+ oxidoreductase, EC 1.1.1.35
   NAD + (2R)-3-hydroxy-2-methylpropanoate ⇌ H+ + NADH + (2S)-2-methyl-3-oxopropanoate  (cytosol)
   Genes: NODE_1_44834_44001 or NODE_2_480521_481351

Genes: NODE_1_46830_45661, NODE_2_481451_482608, NODE_2_312418_313575, NODE_1_44834_44001, NODE_2_480521_481351, NODE_6_229229_230272